SRR9274816.asm1 (Gibbons-Lab/2021_microbiome_course_data): Transport, Inner Membrane (part 1 of 2)
Organism: an organism or community that the file does not name
202 reactions and 94 genes.
The model file names no subsystems; reactions are grouped by the subsystem or pathway that their identifiers have in BiGG, VMH, KEGG or MetaCyc, so a group may be only a fragment of its pathway.

reaction | equation | compartment | EC | gene rule | PMID
1,2 diacylglycerol transport via flipping (periplasm to cytoplasm, n-C14:0) | 1,2-Diacyl-sn-glycerol (ditetradecanoyl, n-C14:0) [periplasm] -> 1,2-Diacyl-sn-glycerol (ditetradecanoyl, n-C14:0) [cytosol] | several | - | - | -
1,2 diacylglycerol transport via flipping (periplasm to cytoplasm, n-C14:1) | 1,2-Diacyl-sn-glycerol (ditetradec-7-enoyl, n-C14:1) [periplasm] -> 1,2-Diacyl-sn-glycerol (ditetradec-7-enoyl, n-C14:1) [cytosol] | several | - | - | -
1,2 diacylglycerol transport via flipping (periplasm to cytoplasm, n-C16:0) | 1,2-Diacyl-sn-glycerol (dihexadecanoyl, n-C16:0) [periplasm] -> 1,2-Diacyl-sn-glycerol (dihexadecanoyl, n-C16:0) [cytosol] | several | - | - | -
1,2 diacylglycerol transport via flipping (periplasm to cytoplasm, n-C16:1) | 1,2-Diacyl-sn-glycerol (dihexadec-9-enoyl, n-C16:1) [periplasm] -> 1,2-Diacyl-sn-glycerol (dihexadec-9-enoyl, n-C16:1) [cytosol] | several | - | - | -
1,2 diacylglycerol transport via flipping (periplasm to cytoplasm, n-C18:0) | 1,2-Diacyl-sn-glycerol (dioctadecanoyl, n-C18:0) [periplasm] -> 1,2-Diacyl-sn-glycerol (dioctadecanoyl, n-C18:0) [cytosol] | several | - | - | -
1,2 diacylglycerol transport via flipping (periplasm to cytoplasm, n-C18:1) | 1,2-Diacyl-sn-glycerol (dioctadec-11-enoyl, n-C18:1) [periplasm] -> 1,2-Diacyl-sn-glycerol (dioctadec-11-enoyl, n-C18:1) [cytosol] | several | - | - | -
(R)-Propane-1,2-diol facilitated transport (periplasm) | (R)-Propane-1,2-diol [periplasm] <-> (R)-Propane-1,2-diol [cytosol] | several | - | k141_12_28 | -
(S)-Propane-1,2-diol facilitated transport (periplasm) | (S)-Propane-1,2-diol [periplasm] <-> (S)-Propane-1,2-diol [cytosol] | several | - | k141_12_28 | -
2 5 diketo D gluconate transport via proton symport  reversible  periplasm | 2,5-diketo-D-gluconate [periplasm] + H+ [periplasm] -> 2,5-diketo-D-gluconate [cytosol] + H+ [cytosol] | several | - | - | -
2-Acyl-sn-glycero-3-phosphoethanolamine (n-C12:0) transporter via facilitated diffusion (periplasm) | 2-Acyl-sn-glycero-3-phosphoethanolamine (n-C12:0) [periplasm] -> 2-Acyl-sn-glycero-3-phosphoethanolamine (n-C12:0) [cytosol] | several | - | - | -
2-Acyl-sn-glycero-3-phosphoethanolamine (n-C14:0) transporter via facilitated diffusion (periplasm) | 2-Acyl-sn-glycero-3-phosphoethanolamine (n-C14:0) [periplasm] -> 2-Acyl-sn-glycero-3-phosphoethanolamine (n-C14:0) [cytosol] | several | - | - | -
2-Acyl-sn-glycero-3-phosphoethanolamine (n-C14:1) transporter via facilitated diffusion (periplasm) | 2-Acyl-sn-glycero-3-phosphoethanolamine (n-C14:1) [periplasm] -> 2-Acyl-sn-glycero-3-phosphoethanolamine (n-C14:1) [cytosol] | several | - | - | -
2-Acyl-sn-glycero-3-phosphoethanolamine (n-C16:0) transporter via facilitated diffusion (periplasm) | 2-Acyl-sn-glycero-3-phosphoethanolamine (n-C16:0) [periplasm] -> 2-Acyl-sn-glycero-3-phosphoethanolamine (n-C16:0) [cytosol] | several | - | - | -
2-Acyl-sn-glycero-3-phosphoethanolamine (n-C16:1) transporter via facilitated diffusion (periplasm) | 2-Acyl-sn-glycero-3-phosphoethanolamine (n-C16:1) [periplasm] -> 2-Acyl-sn-glycero-3-phosphoethanolamine (n-C16:1) [cytosol] | several | - | - | -
2-Acyl-sn-glycero-3-phosphoethanolamine (n-C18:0) transporter via facilitated diffusion (periplasm) | 2-Acyl-sn-glycero-3-phosphoethanolamine (n-C18:0) [periplasm] -> 2-Acyl-sn-glycero-3-phosphoethanolamine (n-C18:0) [cytosol] | several | - | - | -
2-Acyl-sn-glycero-3-phosphoethanolamine (n-C18:1) transporter via facilitated diffusion (periplasm) | 2-Acyl-sn-glycero-3-phosphoethanolamine (n-C18:1) [periplasm] -> 2-Acyl-sn-glycero-3-phosphoethanolamine (n-C18:1) [cytosol] | several | - | - | -
2-Acyl-sn-glycero-3-phosphoglycerol (n-C12:0) transporter via facilitated diffusion (periplasm) | 2-Acyl-sn-glycero-3-phosphoglycerol (n-C12:0) [periplasm] -> 2-Acyl-sn-glycero-3-phosphoglycerol (n-C12:0) [cytosol] | several | - | - | -
2-Acyl-sn-glycero-3-phosphoglycerol (n-C14:0) transporter via facilitated diffusion (periplasm) | 2-Acyl-sn-glycero-3-phosphoglycerol (n-C14:0) [periplasm] -> 2-Acyl-sn-glycero-3-phosphoglycerol (n-C14:0) [cytosol] | several | - | - | -
2-Acyl-sn-glycero-3-phosphoglycerol (n-C14:1) transporter via facilitated diffusion (periplasm) | 2-Acyl-sn-glycero-3-phosphoglycerol (n-C14:1) [periplasm] -> 2-Acyl-sn-glycero-3-phosphoglycerol (n-C14:1) [cytosol] | several | - | - | -
2-Acyl-sn-glycero-3-phosphoglycerol (n-C16:0) transporter via facilitated diffusion (periplasm) | 2-Acyl-sn-glycero-3-phosphoglycerol (n-C16:0) [periplasm] -> 2-Acyl-sn-glycero-3-phosphoglycerol (n-C16:0) [cytosol] | several | - | - | -
2-Acyl-sn-glycero-3-phosphoglycerol (n-C16:1) transporter via facilitated diffusion (periplasm) | 2-Acyl-sn-glycero-3-phosphoglycerol (n-C16:1) [periplasm] -> 2-Acyl-sn-glycero-3-phosphoglycerol (n-C16:1) [cytosol] | several | - | - | -
2-Acyl-sn-glycero-3-phosphoglycerol (n-C18:0) transporter via facilitated diffusion (periplasm) | 2-Acyl-sn-glycero-3-phosphoglycerol (n-C18:0) [periplasm] -> 2-Acyl-sn-glycero-3-phosphoglycerol (n-C18:0) [cytosol] | several | - | - | -
2-Acyl-sn-glycero-3-phosphoglycerol (n-C18:1) transporter via facilitated diffusion (periplasm) | 2-Acyl-sn-glycero-3-phosphoglycerol (n-C18:1) [periplasm] -> 2-Acyl-sn-glycero-3-phosphoglycerol (n-C18:1) [cytosol] | several | - | - | -
2 ketogluconate transporter | 2-Dehydro-D-gluconate [periplasm] + H+ [periplasm] -> 2-Dehydro-D-gluconate [cytosol] + H+ [cytosol] | several | - | - | -
3,4DHBZ1t LPAREN pp RPAREN | 3,4-Dihydroxybenzoate [periplasm] + H+ [periplasm] -> 3,4-Dihydroxybenzoate [cytosol] + H+ [cytosol] | several | - | k141_29_81 | -
5-Dehydro-D-gluconate transport via proton symport, reversible (periplasm) | 5-Dehydro-D-gluconate [periplasm] + H+ [periplasm] -> 5-Dehydro-D-gluconate [cytosol] + H+ [cytosol] | several | - | k141_49_23 | -
4-aminobutyrate transport in via proton symport (periplasm) | 4-Aminobutanoate [periplasm] + H+ [periplasm] -> 4-Aminobutanoate [cytosol] + H+ [cytosol] | several | - | k141_15_42 | -
Acetaldehyde reversible transport (periplasm) | Acetaldehyde [periplasm] <-> Acetaldehyde [cytosol] | several | - | none (spontaneous) | -
N-Acetyl-D-glucosamine transport via PEP:Pyr PTS  (periplasm) | N-Acetyl-D-glucosamine [periplasm] + Phosphoenolpyruvate [cytosol] -> N-Acetyl-D-glucosamine 6-phosphate [cytosol] + Pyruvate [cytosol] | several | - | k141_15_110 or k141_48_167 or (k141_15_110 and k141_48_167) | -
Adenine transport via proton symport (reversible) (periplasm) | Adenine [periplasm] + H+ [periplasm] -> Adenine [cytosol] + H+ [cytosol] | several | - | k141_15_28 or k141_46_38 | -
Adenosine transport in via proton symport (periplasm) | Adenosine [periplasm] + H+ [periplasm] -> Adenosine [cytosol] + H+ [cytosol] | several | - | - | -
D-alanyl-D-alanine (DalaDala) transport via ABC system (periplasm) | D-Alanyl-D-alanine [periplasm] + ATP [cytosol] + H2O [cytosol] -> ADP [cytosol] + D-Alanyl-D-alanine [cytosol] + H+ [cytosol] + Phosphate [cytosol] | several | - | (k141_29_104 and k141_29_69 and k141_29_70 and k141_44_187) or (k141_29_104 and k141_29_70 and k141_44_183 and k141_44_184) or (k141_29_104 and k141_29_72 and k141_44_184 and k141_44_185) or (k141_29_72 and k141_44_183 and k141_44_184 and k141_44_185) or (k141_29_102 and k141_29_104 and k141_29_69 and k141_29_70 and k141_44_187) or (k141_29_102 and k141_29_104 and k141_29_69 and k141_44_185 and k141_44_187) or (k141_29_104 and k141_29_70 and k141_44_183 and k141_44_184 and k141_44_187) or (k141_29_104 and k141_29_72 and k141_44_183 and k141_44_184 and k141_44_185) | -
L-alanine transport via ABC system (periplasm) | L-Alanine [periplasm] + ATP [cytosol] + H2O [cytosol] -> ADP [cytosol] + L-Alanine [cytosol] + H+ [cytosol] + Phosphate [cytosol] | several | - | (k141_44_222 and k141_44_223 and k141_44_224 and k141_44_225) or (k141_44_222 and k141_44_223 and k141_44_224 and k141_44_225 and k141_44_226) | -
L-alanine transport in via proton symport (periplasm) | L-Alanine [periplasm] + H+ [periplasm] -> L-Alanine [cytosol] + H+ [cytosol] | several | - | k141_48_92 | -
L-aspartate transport via ABC system (periplasm) | L-Aspartate [periplasm] + ATP [cytosol] + H2O [cytosol] -> ADP [cytosol] + L-Aspartate [cytosol] + H+ [cytosol] + Phosphate [cytosol] | several | 3.6.3.21 | (k141_44_167 and k141_44_89) or (k141_44_87 and k141_44_89) or (k141_44_166 and k141_44_87 and k141_44_89) | -
Beta-alanine transport in via proton symport (periplasm) | Beta-Alanine [periplasm] + H+ [periplasm] -> Beta-Alanine [cytosol] + H+ [cytosol] | several | - | k141_48_92 | -
Calcium transport via ABC system (periplasm) | ATP [cytosol] + Calcium [periplasm] + H2O [cytosol] -> ADP [cytosol] + Calcium [cytosol] + H+ [cytosol] + Phosphate [cytosol] | several | 3.6.3.8 | k141_29_63 or k141_8_13 | -
Cellobiose transport via PEPPyr PTS | Cellobiose [extracellular space] + Phosphoenolpyruvate [cytosol] -> 6-Phospho-beta-D-glucosyl-(1,4)-D-glucose [cytosol] + Pyruvate [cytosol] | several | - | k141_48_167 | -
L-Cysteinylglycine (Cys-Gly) transport via ABC system (periplasm) | ATP [cytosol] + Cys Gly [periplasm] + H2O [cytosol] -> ADP [cytosol] + Cys Gly [cytosol] + H+ [cytosol] + Phosphate [cytosol] | several | - | (k141_29_104 and k141_29_69 and k141_29_70 and k141_44_187) or (k141_29_104 and k141_29_70 and k141_44_183 and k141_44_184) or (k141_29_102 and k141_29_104 and k141_29_69 and k141_29_70 and k141_44_187) or (k141_29_102 and k141_29_104 and k141_29_69 and k141_44_185 and k141_44_187) or (k141_29_104 and k141_29_70 and k141_44_183 and k141_44_184 and k141_44_187) | -
Chitobiose transport via PEP:Pyr PTS (periplasm) | N,N'-diacetylchitobiose [periplasm] + Phosphoenolpyruvate [cytosol] -> Diacetylchitobiose-6-phosphate [cytosol] + Pyruvate [cytosol] | several | - | k141_48_167 | -
CO2 transporter via diffusion (periplasm) | CO2 [periplasm] <-> CO2 [cytosol] | several | - | none (spontaneous) | -
Creatine transport via proton symport  reversible  periplasm | Creatine cytosol [periplasm] + H+ [periplasm] -> Creatine cytosol [cytosol] + H+ [cytosol] | several | - | k141_48_84 | -
L-carnitine transport via ABC system (periplasm) | ATP [cytosol] + L-Carnitine [periplasm] + H2O [cytosol] -> ADP [cytosol] + L-Carnitine [cytosol] + H+ [cytosol] + Phosphate [cytosol] | several | - | k141_28_49 | -
Copper transport via ABC system (periplasm) | ATP [cytosol] + Copper [periplasm] + H2O [cytosol] -> ADP [cytosol] + Copper [cytosol] + H+ [cytosol] + Phosphate [cytosol] | several | 3.6.3.4 | k141_46_17 or k141_9_59 | -
Cytidine transport in via proton symport (periplasm) | Cytidine [periplasm] + H+ [periplasm] -> Cytidine [cytosol] + H+ [cytosol] | several | - | - | -
Co transport via diffusion (periplasm to cytosol) | Carbon monoxide [periplasm] <-> Carbon monoxide [cytosol] | several | - | none (spontaneous) | -
D-alanine transport via ABC peptide transporter | D-Alanine [periplasm] + ATP [cytosol] + H2O [cytosol] -> ADP [cytosol] + D-Alanine [cytosol] + H+ [cytosol] + Phosphate [cytosol] | several | - | k141_44_222 and k141_44_223 and k141_44_224 and k141_44_225 | -
D-alanine transport in via proton symport (periplasm) | D-Alanine [periplasm] + H+ [periplasm] -> D-Alanine [cytosol] + H+ [cytosol] | several | - | k141_48_92 | -
D-serine transport in via proton symport (periplasm) | H+ [periplasm] + D-Serine [periplasm] -> H+ [cytosol] + D-Serine [cytosol] | several | - | k141_48_92 | -
1-deoxy-d-xyluose transport | 1-deoxy-D-xylulose [periplasm] + H+ [periplasm] -> 1-deoxy-D-xylulose [cytosol] + H+ [cytosol] | several | - | - | -
Ethanolamine transport in via proton symport | Ethanolamine [periplasm] + H+ [periplasm] -> Ethanolamine [cytosol] + H+ [cytosol] | several | - | k141_44_177 | -
Ethanol reversible transport via diffusion (periplasm) | Ethanol [periplasm] <-> Ethanol [cytosol] | several | - | none (spontaneous) | -
Formaldehyde transport via diffusion (periplasm) | Formaldehyde [periplasm] <-> Formaldehyde [cytosol] | several | - | none (spontaneous) | -
Iron (II) transport via ABC system (GTP) (periplasm) | Fe2+ [periplasm] + GTP [cytosol] + H2O [cytosol] -> Fe2+ [cytosol] + GDP [cytosol] + H+ [cytosol] + Phosphate [cytosol] | several | - | k141_44_53 | -
Iron (III) transport via ABC system (GTP) (periplasm) | Iron (Fe3+) [periplasm] + GTP [cytosol] + H2O [cytosol] -> Iron (Fe3+) [cytosol] + GDP [cytosol] + H+ [cytosol] + Phosphate [cytosol] | several | - | k141_44_53 | -
Enterochelin transport2 via ABC system periplasm | ATP [cytosol] + Enterochelin [cytosol] + H2O [cytosol] -> ADP [cytosol] + Enterochelin [periplasm] + H+ [cytosol] + Phosphate [cytosol] | several | - | k141_28_14 | -
Fructose transport via PEP:Pyr PTS (f6p generating) (periplasm) | D-Fructose [periplasm] + Phosphoenolpyruvate [cytosol] -> D-Fructose 6-phosphate [cytosol] + Pyruvate [cytosol] | several | - | k141_48_167 | -
D-fructose transport via PEP:Pyr PTS (periplasm) | D-Fructose [periplasm] + Phosphoenolpyruvate [cytosol] -> D-Fructose 1-phosphate [cytosol] + Pyruvate [cytosol] | several | - | k141_48_167 | -
Sn-glycerol-3-phosphocholine transport via ABC system (periplasm) | ATP [cytosol] + Sn-Glycero-3-phosphocholine [periplasm] + H2O [cytosol] -> ADP [cytosol] + Sn-Glycero-3-phosphocholine [cytosol] + H+ [cytosol] + Phosphate [cytosol] | several | - | (k141_45_13 and k141_8_25 and k141_8_51) or (k141_8_25 and k141_8_52 and k141_9_33) | -
Sn-glycerol-3-phosphoethanolamine transport via ABC system (periplasm) | ATP [cytosol] + Sn-Glycero-3-phosphoethanolamine [periplasm] + H2O [cytosol] -> ADP [cytosol] + Sn-Glycero-3-phosphoethanolamine [cytosol] + H+ [cytosol] + Phosphate [cytosol] | several | - | (k141_45_13 and k141_8_25 and k141_8_51) or (k141_8_25 and k141_8_52 and k141_9_33) | -
Sn-glycerol-3-phosphoglycerol transport via ABC system (periplasm) | ATP [cytosol] + Glycerophosphoglycerol [periplasm] + H2O [cytosol] -> ADP [cytosol] + Glycerophosphoglycerol [cytosol] + H+ [cytosol] + Phosphate [cytosol] | several | - | (k141_45_13 and k141_8_25 and k141_8_51) or (k141_8_25 and k141_8_52 and k141_9_33) | -
Sn-glycerol-3-phosphoethanolamine transport via ABC system (periplasm) | ATP [cytosol] + Sn-Glycero-3-phospho-1-inositol [periplasm] + H2O [cytosol] -> ADP [cytosol] + Sn-Glycero-3-phospho-1-inositol [cytosol] + H+ [cytosol] + Phosphate [cytosol] | several | - | (k141_45_13 and k141_8_25 and k141_8_51) or (k141_8_25 and k141_8_52 and k141_9_33) | -
D-galactose transport via ABC system (periplasm) | ATP [cytosol] + D-Galactose [periplasm] + H2O [cytosol] -> ADP [cytosol] + D-Galactose [cytosol] + H+ [cytosol] + Phosphate [cytosol] | several | 3.6.3.17 | k141_46_88 | -
D-galactose transport in via proton symport (periplasm) | D-Galactose [periplasm] + H+ [periplasm] -> D-Galactose [cytosol] + H+ [cytosol] | several | - | k141_28_16 | -
D-gluconate transport via proton symport, reversible (periplasm) | D-Gluconate [periplasm] + H+ [periplasm] -> D-Gluconate [cytosol] + H+ [cytosol] | several | - | k141_49_23 | -
D-glucose transport via ABC system (periplasm) | ATP [cytosol] + D-Glucose [periplasm] + H2O [cytosol] -> ADP [cytosol] + D-Glucose [cytosol] + H+ [cytosol] + Phosphate [cytosol] | several | 3.6.3.17 | k141_44_247 and k141_8_25 and k141_8_51 | -
D-glucose transport via PEP:Pyr PTS (periplasm) | D-Glucose [periplasm] + Phosphoenolpyruvate [cytosol] -> D-Glucose 6-phosphate [cytosol] + Pyruvate [cytosol] | several | - | k141_48_167 | -
D-glucose transport in via proton symport (periplasm) | D-Glucose [periplasm] + H+ [periplasm] -> D-Glucose [cytosol] + H+ [cytosol] | several | - | k141_28_16 or k141_29_193 | -
L-glutamine transport via ABC system (periplasm) | ATP [cytosol] + L-Glutamine [periplasm] + H2O [cytosol] -> ADP [cytosol] + L-Glutamine [cytosol] + H+ [cytosol] + Phosphate [cytosol] | several | 3.6.3.21 | (k141_44_194 and k141_44_91) or (k141_44_89 and k141_44_91) | -
Glutarate reversible transport via symport  periplasm | Glutarate [periplasm] + H+ [periplasm] -> Glutarate [cytosol] + H+ [cytosol] | several | - | - | -
L-glutamate transport via ABC system (periplasm) | ATP [cytosol] + L-Glutamate [periplasm] + H2O [cytosol] -> ADP [cytosol] + L-Glutamate [cytosol] + H+ [cytosol] + Phosphate [cytosol] | several | 3.6.3.21 | (k141_44_167 and k141_44_89) or (k141_44_87 and k141_44_89) or (k141_44_166 and k141_44_87 and k141_44_89) | -
Glyceraldehyde facilitated diffusion (periplasm) | D-Glyceraldehyde [periplasm] <-> D-Glyceraldehyde [cytosol] | several | - | k141_12_28 | -
Sn-Glycerol 3-phosphate transport via ABC system (periplasm) | ATP [cytosol] + Glycerol 3-phosphate [periplasm] + H2O [cytosol] -> ADP [cytosol] + Glycerol 3-phosphate [cytosol] + H+ [cytosol] + Phosphate [cytosol] | several | 3.6.3.20 | (k141_45_13 and k141_8_25 and k141_8_51) or (k141_8_25 and k141_8_52 and k141_9_33) | -
Glycerol transport via channel (periplasm) | Glycerol [cytosol] <-> Glycerol [periplasm] | several | - | k141_12_28 (can also be spontaneous) | -
Guanine transport in via proton symport (periplasm) | Guanine [periplasm] + H+ [periplasm] -> Guanine [cytosol] + H+ [cytosol] | several | - | k141_15_28 or k141_46_38 | -
Guanine transport via diffusion (periplasm) | Guanine [periplasm] <-> Guanine [cytosol] | several | - | k141_15_28 | -
H2O transport via diffusion (periplasm) | H2O [periplasm] <-> H2O [cytosol] | several | - | k141_46_163 (can also be spontaneous) | -
Mercury  Hg2  transport via diffusion  periplasm to cytoplasm | Mercury charged 2 [periplasm] -> Mercury charged 2 [cytosol] | several | - | - | -
L-histidine transport via ABC system (periplasm) | ATP [cytosol] + H2O [cytosol] + L-Histidine [periplasm] -> ADP [cytosol] + H+ [cytosol] + L-Histidine [cytosol] + Phosphate [cytosol] | several | 3.6.3.21 | (k141_44_194 and k141_44_196) or (k141_44_196 and k141_46_43) or (k141_44_86 and k141_46_43) or (k141_44_166 and k141_44_87 and k141_44_89) or (k141_44_194 and k141_44_196 and k141_44_86) or (k141_44_196 and k141_44_86 and k141_46_43) or (k141_44_222 and k141_44_223 and k141_44_224 and k141_44_225 and k141_44_226) | -
L-histidine reversible transport via proton symport (periplasm) | H+ [periplasm] + L-Histidine [periplasm] -> H+ [cytosol] + L-Histidine [cytosol] | several | - | k141_48_88 | -
Hypoxanthine transport in via proton symport (periplasm) | H+ [periplasm] + Hypoxanthine [periplasm] -> H+ [cytosol] + Hypoxanthine [cytosol] | several | - | k141_15_28 | -
Hypoxanthine transport (periplasm) | Hypoxanthine [periplasm] <-> Hypoxanthine [cytosol] | several | - | k141_15_28 | -
L-idonate transport via proton symport, reversible (periplasm) | H+ [periplasm] + L-Idonate [periplasm] -> H+ [cytosol] + L-Idonate [cytosol] | several | 3.6.3 | k141_49_23 | -
L-isoleucine transport via ABC system (periplasm) | ATP [cytosol] + H2O [cytosol] + L-Isoleucine [periplasm] -> ADP [cytosol] + H+ [cytosol] + L-Isoleucine [cytosol] + Phosphate [cytosol] | several | - | (k141_44_166 and k141_44_87 and k141_44_89) or (k141_44_222 and k141_44_223 and k141_44_224 and k141_44_225) | -
L-leucine transport via ABC system (periplasm) | ATP [cytosol] + H2O [cytosol] + L-Leucine [periplasm] -> ADP [cytosol] + H+ [cytosol] + L-Leucine [cytosol] + Phosphate [cytosol] | several | - | (k141_44_166 and k141_44_87 and k141_44_89) or (k141_44_222 and k141_44_223 and k141_44_224 and k141_44_225) or (k141_44_222 and k141_44_223 and k141_44_224 and k141_44_225 and k141_44_226) | -
L-lysine transport via ABC system (periplasm) | ATP [cytosol] + H2O [cytosol] + L-Lysine [periplasm] -> ADP [cytosol] + H+ [cytosol] + L-Lysine [cytosol] + Phosphate [cytosol] | several | 3.6.3.21 | k141_44_194 or (k141_44_167 and k141_44_89) or (k141_44_194 and k141_44_86) or (k141_44_194 and k141_44_91) or (k141_44_86 and k141_46_43) or (k141_44_88 and k141_46_43) or (k141_44_194 and k141_44_195 and k141_44_88) or (k141_44_164 and k141_44_165 and k141_44_167 and k141_44_86) | -
L-lysine transport in via proton symport (periplasm) | H+ [periplasm] + L-Lysine [periplasm] -> H+ [cytosol] + L-Lysine [cytosol] | several | - | k141_12_134 | -
Maltohexaose transport via ABC system (periplasm) | ATP [cytosol] + H2O [cytosol] + Maltohexaose [periplasm] -> ADP [cytosol] + H+ [cytosol] + Maltohexaose [cytosol] + Phosphate [cytosol] | several | - | (k141_28_40 and k141_8_25 and k141_8_52) or (k141_8_19 and k141_8_25 and k141_8_52) | -
Maltose transport via ABC system (periplasm) | ATP [cytosol] + H2O [cytosol] + Maltose [periplasm] -> ADP [cytosol] + H+ [cytosol] + Maltose [cytosol] + Phosphate [cytosol] | several | 3.6.3.19 | (k141_28_40 and k141_8_25 and k141_8_52) or (k141_8_19 and k141_8_25 and k141_8_52) | -
Maltose transport via PEP:Pyr PTS (periplasm) | Maltose [periplasm] + Phosphoenolpyruvate [cytosol] -> Maltose 6'-phosphate [cytosol] + Pyruvate [cytosol] | several | - | k141_48_167 | -
D-mannose transport via PEP:Pyr PTS (periplasm) | D-Mannose [periplasm] + Phosphoenolpyruvate [cytosol] -> D-Mannose 6-phosphate [cytosol] + Pyruvate [cytosol] | several | - | k141_48_167 | -
Methanol reversible transport via diffusion (periplasm) | Methanol [periplasm] <-> Methanol [cytosol] | several | - | none (spontaneous) | -
D-methionine transport via ABC system (periplasm) | ATP [cytosol] + H2O [cytosol] + D-Methionine [periplasm] -> ADP [cytosol] + H+ [cytosol] + D-Methionine [cytosol] + Phosphate [cytosol] | several | - | (k141_16_19 and k141_16_20) or (k141_16_18 and k141_16_19 and k141_16_20) | -
L-methionine transport via ABC system (periplasm) | ATP [cytosol] + H2O [cytosol] + L-Methionine [periplasm] -> ADP [cytosol] + H+ [cytosol] + L-Methionine [cytosol] + Phosphate [cytosol] | several | - | (k141_16_19 and k141_16_20) or (k141_16_18 and k141_16_19 and k141_16_20) or (k141_44_166 and k141_44_87 and k141_44_89) | -
Magnesium transport in via proton symport (periplasm) | H+ [periplasm] + Magnesium [periplasm] -> H+ [cytosol] + Magnesium [cytosol] | several | - | k141_33_93 | -
S-methylmethionine permease (periplasm) | H+ [periplasm] + S-Methyl-L-methionine [periplasm] -> H+ [cytosol] + S-Methyl-L-methionine [cytosol] | several | - | k141_12_134 | -
Nitrate transport via ABC system (periplasm) | ATP [cytosol] + H2O [cytosol] + Nitrate [periplasm] -> ADP [cytosol] + H+ [cytosol] + Nitrate [cytosol] + Phosphate [cytosol] | several | 3.6.3.26 | k141_44_31 or k141_49_39 | -
Ornithine transport via ABC system (periplasm) | ATP [cytosol] + H2O [cytosol] + Ornithine [periplasm] -> ADP [cytosol] + H+ [cytosol] + Ornithine [cytosol] + Phosphate [cytosol] | several | 3.6.3.21 | k141_44_194 or (k141_44_194 and k141_44_86) or (k141_44_86 and k141_46_43) or (k141_44_88 and k141_46_43) or (k141_44_194 and k141_44_195 and k141_44_88) or (k141_44_164 and k141_44_165 and k141_44_167 and k141_44_86) | -
Phosphatidate transport via ABC system (n-C12:0, periplasm) | ATP [cytosol] + H2O [cytosol] + 1,2-didodecanoyl-sn-glycerol 3-phosphate [cytosol] -> ADP [cytosol] + H+ [cytosol] + 1,2-didodecanoyl-sn-glycerol 3-phosphate [periplasm] + Phosphate [cytosol] | several | - | k141_28_13 | -
Phosphatidate transport via ABC system (n-C14:0, periplasm) | ATP [cytosol] + H2O [cytosol] + 1,2-ditetradecanoyl-sn-glycerol 3-phosphate [cytosol] -> ADP [cytosol] + H+ [cytosol] + 1,2-ditetradecanoyl-sn-glycerol 3-phosphate [periplasm] + Phosphate [cytosol] | several | - | k141_28_13 | -